Organism: Escherichia coli K-12 MG1655
Source: ECMDB

Pathway: phospholipid biosynthesis (CL(18:1(9Z)/15:0cyclo/18:1(9Z)/19:0cycv8c) 3) 1440717576-------------delete (PW001738)